# Microbial metabolism in diverse environments - Oryctolagus cuniculus (rabbit) (part 2 of 2)
KEGG pathway ocu01120
Organism: Oryctolagus cuniculus (rabbit) (Eukaryotes > Animals > Mammals > Lagomorpha)
The steps and any description are KEGG's general ones. This genome's genes are matched to them by orthology.

Further reactions:
  2-Oxoglutarate <=> Succinyl-CoA. 2-Oxoglutarate + CoA + NAD+ <=> Succinyl-CoA + CO2 + NADH + H+ (R08549, EC 1.2.1.105). Catalysed by 2-oxoglutarate dehydrogenase E1 component: OGDHL (100346560), OGDH (100359048), 127484180; dihydrolipoyl dehydrogenase: DLD, 100358789; 2-oxoglutarate dehydrogenase E2 component (dihydrolipoamide succinyltransferase): DLST (100340017).
  L-Glutamate <=> 4-Aminobutanoate. L-Glutamate <=> 4-Aminobutanoate + CO2 (R00261, EC 4.1.1.15). Catalysed by glutamate decarboxylase: GAD2 (100339011), GAD1 (100344727), 100355864.
  4-Aminobutanoate <=> Succinate semialdehyde. 4-Aminobutanoate + 2-Oxoglutarate <=> Succinate semialdehyde + L-Glutamate (R01648, EC 2.6.1.19). Catalysed by 4-aminobutyrate aminotransferase / (S)-3-amino-2-methylpropionate transaminase: ABAT (100357989).
  L-Glutamate <=> L-Glutamyl-tRNA(Glu). tRNA(Glu) + L-Glutamate + ATP <=> L-Glutamyl-tRNA(Glu) + Diphosphate + AMP (R05578, EC 6.1.1.17). Catalysed by glutamyl-tRNA synthetase: EARS2 (100355536); bifunctional glutamyl/prolyl-tRNA synthetase: EPRS1 (100340173).
  5-Aminolevulinate <=> Porphobilinogen. 2 5-Aminolevulinate <=> Porphobilinogen + 2 H2O (R00036, EC 4.2.1.24). Catalysed by porphobilinogen synthase: ALAD (100356141).
  Porphobilinogen <=> Hydroxymethylbilane. 4 Porphobilinogen + H2O <=> Hydroxymethylbilane + 4 Ammonia (R00084, EC 2.5.1.61). Catalysed by hydroxymethylbilane synthase: HMBS (100341318).
  Hydroxymethylbilane <=> Uroporphyrinogen III. Hydroxymethylbilane <=> Uroporphyrinogen III + H2O (R03165, EC 4.2.1.75). Catalysed by uroporphyrinogen-III synthase: UROS (100340869).
  Isocitrate <=> 2-Oxoglutarate. Isocitrate + NAD+ <=> 2-Oxoglutarate + CO2 + NADH + H+ (R00709, EC 1.1.1.41). Catalysed by isocitrate dehydrogenase (NAD+): IDH3G (100328743), IDH3A (100338100), IDH3B (100342113), 103351073.
  3-Phospho-D-glycerate <=> 3-Phosphonooxypyruvate. 3-Phospho-D-glycerate + NAD+ <=> 3-Phosphonooxypyruvate + NADH + H+ (R01513, EC 1.1.1.95). Catalysed by D-3-phosphoglycerate dehydrogenase / 2-oxoglutarate reductase: PHGDH (100344669).
  D-Ribose 5-phosphate <=> 5-Phospho-alpha-D-ribose 1-diphosphate. ATP + D-Ribose 5-phosphate <=> AMP + 5-Phospho-alpha-D-ribose 1-diphosphate (R01049, EC 2.7.6.1). Catalysed by ribose-phosphate pyrophosphokinase: PRPS1 (100355404), PRPS1L1 (100357904).
  L-Pipecolate <=> (S)-2,3,4,5-Tetrahydropyridine-2-carboxylate. L-Pipecolate + Oxygen <=> (S)-2,3,4,5-Tetrahydropyridine-2-carboxylate + Hydrogen peroxide (R02204, EC 1.5.3.7). Catalysed by sarcosine oxidase / L-pipecolate oxidase: PIPOX (100009239), PIPOX (100343592).
  L-2-Aminoadipate 6-semialdehyde <=> L-2-Aminoadipate. L-2-Aminoadipate 6-semialdehyde + NAD+ + H2O <=> L-2-Aminoadipate + NADH + H+ (R03102, EC 1.2.1.31). Catalysed by aldehyde dehydrogenase family 7 member A1: ALDH7A1.
  L-2-Aminoadipate 6-semialdehyde <=> L-2-Aminoadipate. L-2-Aminoadipate 6-semialdehyde + NADP+ + H2O <=> L-2-Aminoadipate + NADPH + H+ (R03103, EC 1.2.1.31). Catalysed by aldehyde dehydrogenase family 7 member A1: ALDH7A1.
  L-Serine <=> 5,10-Methylenetetrahydromethanopterin. L-Serine + 5,6,7,8-Tetrahydromethanopterin <=> 5,10-Methylenetetrahydromethanopterin + Glycine + H2O (R09099, EC 2.1.2.1). Catalysed by glycine hydroxymethyltransferase: SHMT2, SHMT1.
  2-Phospho-D-glycerate <=> 3-Phospho-D-glycerate (R01518, EC 5.4.2.11). Catalysed by 2,3-bisphosphoglycerate-dependent phosphoglycerate mutase: PGAM1 (100352195), PGAM2 (100357743); bisphosphoglycerate/phosphoglycerate mutase: BPGM (100009096).
  alpha-D-Glucose 6-phosphate <=> beta-D-Fructose 6-phosphate (R02740, EC 5.3.1.9). Catalysed by glucose-6-phosphate isomerase: GPI.
  Homogentisate <=> 4-Maleylacetoacetate. Homogentisate + Oxygen <=> 4-Maleylacetoacetate (R02519, EC 1.13.11.5). Catalysed by homogentisate 1,2-dioxygenase: HGD (100342562).
  4-Maleylacetoacetate <=> 4-Fumarylacetoacetate (R03181, EC 5.2.1.2). Catalysed by maleylacetoacetate isomerase: GSTZ1 (100357006).
  3-Fumarylpyruvate <=> Fumarate + Pyruvate. 3-Fumarylpyruvate + H2O <=> Fumarate + Pyruvate (R01085, EC 3.7.1.5). Catalysed by acylpyruvate hydrolase: FAHD1 (103346763).
  Gentisate aldehyde <=> 2,5-Dihydroxybenzoate. 2,5-Dihydroxybenzoate + Hydrogen peroxide <=> Gentisate aldehyde + Oxygen + H2O (R02657, EC 1.2.3.1). Catalysed by aldehyde oxidase: AOX1 (100008601), AOX2 (100345417), AOX3 (100345675), AOX4 (100354428), 127485684, 127491577.
  S-(Hydroxymethyl)glutathione <=> S-Formylglutathione. S-(Hydroxymethyl)glutathione + NAD+ <=> S-Formylglutathione + NADH + H+ (R06983, EC 1.1.1.284). Catalysed by S-(hydroxymethyl)glutathione dehydrogenase / alcohol dehydrogenase: ADH5 (100009307).
  S-Formylglutathione <=> Formate. S-Formylglutathione + H2O <=> Formate + Glutathione (R00527, EC 3.1.2.12). Catalysed by S-formylglutathione hydrolase: ESD (100355655), 100357407.
  5-Methyltetrahydrofolate <=> 5,10-Methylenetetrahydrofolate. 5-Methyltetrahydrofolate + NADP+ <=> 5,10-Methylenetetrahydrofolate + NADPH + H+ (R01224, EC 1.5.1.53). Catalysed by methylenetetrahydrofolate reductase (NADPH): MTHFR (100352874).
  D-Gluconic acid <=> 6-Phospho-D-gluconate. ATP + D-Gluconic acid <=> ADP + 6-Phospho-D-gluconate (R01737, EC 2.7.1.12). Catalysed by gluconokinase: IDNK (100354229).
  Xanthine <=> Urate. Xanthine + NAD+ + H2O <=> Urate + NADH + H+ (R02103, EC 1.17.1.4). Catalysed by xanthine dehydrogenase/oxidase: XDH (100144327).
  Urate <=> 5-Hydroxyisourate. Urate + Oxygen + H2O <=> 5-Hydroxyisourate + Hydrogen peroxide (R02106, EC 1.7.3.3). Catalysed by urate oxidase: UOX (100009266).
  5-Hydroxyisourate <=> 5-Hydroxy-2-oxo-4-ureido-2,5-dihydro-1H-imidazole-5-carboxylate. 5-Hydroxyisourate + H2O <=> 5-Hydroxy-2-oxo-4-ureido-2,5-dihydro-1H-imidazole-5-carboxylate (R06601, EC 3.5.2.17). Catalysed by 5-hydroxyisourate hydrolase: 100342853, 127485720.
  Allantoate <=> (S)-Ureidoglycolate + Urea. Allantoate + H2O <=> (S)-Ureidoglycolate + Urea (R02422, EC 3.5.3.4). Catalysed by allantoicase: ALLC (100346237).
  Ammonia <=> L-Glutamine. ATP + L-Glutamate + Ammonia <=> ADP + Orthophosphate + L-Glutamine (R00253, EC 6.3.1.2). Catalysed by glutamine synthetase: GLUL (100359274).
  1,3,7-Trimethyluric acid <=> 3,6,8-Trimethylallantoin. 1,3,7-Trimethyluric acid + Oxygen + 2 H2O <=> 3,6,8-Trimethylallantoin + CO2 + Hydrogen peroxide (R07981, EC 1.7.3.3). Catalysed by urate oxidase: UOX.
  3'-Phosphoadenylyl sulfate <=> Adenylyl sulfate. 3'-Phosphoadenylyl sulfate + H2O <=> Adenylyl sulfate + Orthophosphate (R00508, EC 3.1.3.7). Catalysed by 3'(2'), 5'-bisphosphate nucleotidase: BPNT1 (100354304); Golgi-resident PAP phosphatase: BPNT2 (100343037).
  Sulfite <=> Sulfate. Sulfite + Oxygen + H2O <=> Sulfate + Hydrogen peroxide (R00533, EC 1.8.3.1). Catalysed by sulfite oxidase: SUOX (100348814), 127482578.
  Hydrogen sulfide <=> S-Sulfanylglutathione. Hydrogen sulfide + Glutathione + Quinone <=> S-Sulfanylglutathione + Hydroquinone (R11929, EC 1.8.5.8). Catalysed by eukaryotic sulfide quinone oxidoreductase: SQOR (100357085).
  S-Sulfanylglutathione <=> Sulfite. S-Sulfanylglutathione + Oxygen + H2O <=> Glutathione + Sulfite (R08678, EC 1.13.11.18). Catalysed by sulfur dioxygenase: ETHE1 (100340123), ETHE1 (127482755).
  Methanethiol <=> Hydrogen sulfide. Methanethiol + Oxygen + H2O <=> Hydrogen sulfide + Formaldehyde + Hydrogen peroxide (R01851, EC 1.8.3.4). Catalysed by methanethiol oxidase: SELENBP1 (100354955).
  Thiosulfate <=> Sulfite. Thiosulfate + Cyanide ion <=> Sulfite + Thiocyanate (R01931, EC 2.8.1.1). Catalysed by thiosulfate/3-mercaptopyruvate sulfurtransferase: MPST (100343458), TST (100343713), 127490199, 127491078.
  Carbamoyl phosphate <=> Ammonia + CO2. 2 ATP + Ammonia + CO2 + H2O <=> 2 ADP + Orthophosphate + Carbamoyl phosphate (R00149, EC 6.3.4.16). Catalysed by carbamoyl-phosphate synthase (ammonia): CPS1 (100303765).
  D-Glucose 1-phosphate <=> UDP-glucose. UTP + D-Glucose 1-phosphate <=> Diphosphate + UDP-glucose (R00289, EC 2.7.7.9). Catalysed by UTP--glucose-1-phosphate uridylyltransferase: 100342649, UGP2 (100350632).
  UDP-glucose <=> UDP-glucuronate. UDP-glucose + H2O + 2 NAD+ <=> UDP-glucuronate + 2 NADH + 2 H+ (R00286, EC 1.1.1.22). Catalysed by UDPglucose 6-dehydrogenase: UGDH (100355018).
  O-Phospho-L-serine <=> L-Serine. O-Phospho-L-serine + H2O <=> L-Serine + Orthophosphate (R00582, EC 3.1.3.3). Catalysed by phosphoserine phosphatase: PSPH (100349039).
  Ethanol <=> Acetaldehyde. Ethanol + NADP+ <=> Acetaldehyde + NADPH + H+ (R00746, EC 1.1.1.2). Catalysed by alcohol dehydrogenase (NADP+): 100343223, 100346892.
  Ethanol <=> Acetaldehyde. Ethanol + NAD+ <=> Acetaldehyde + NADH + H+ (R00754, EC 1.1.1.1). Catalysed by S-(hydroxymethyl)glutathione dehydrogenase / alcohol dehydrogenase: ADH5.
  D-Fructose <=> D-Fructose 1-phosphate. ATP + D-Fructose <=> ADP + D-Fructose 1-phosphate (R00866, EC 2.7.1.3). Catalysed by ketohexokinase: KHK (100351729).
  D-Fructose 1-phosphate <=> Glycerone phosphate. D-Fructose 1-phosphate <=> Glycerone phosphate + D-Glyceraldehyde (R02568, EC 4.1.2.13). Catalysed by fructose-bisphosphate aldolase, class I: ALDOA, ALDOB, ALDOC.
  alpha-D-Glucose <=> beta-D-Glucose (R01602, EC 5.1.3.3). Catalysed by aldose 1-epimerase: GALM (100338306).
  D-Glucono-1,5-lactone <=> D-Gluconic acid. D-Glucono-1,5-lactone + H2O <=> D-Gluconic acid (R01519, EC 3.1.1.17). Catalysed by gluconolactonase: RGN (100008619).
  beta-D-Glucose <=> beta-D-Glucose 6-phosphate. ATP + beta-D-Glucose <=> ADP + beta-D-Glucose 6-phosphate (R01600, EC 2.7.1.1, 2.7.1.2). Catalysed by hexokinase: HK2 (100338214), HK1 (100340945), HK3 (100340994), HKDC1 (100345105), 103351328, 127488764; glucokinase: GCK (100341946).
  beta-D-Glucose <=> beta-D-Glucose 6-phosphate. beta-D-Glucose + ADP <=> beta-D-Glucose 6-phosphate + AMP (R09086, EC 2.7.1.147). Catalysed by ADP-dependent glucokinase: ADPGK (100347024).
  alpha-D-Glucose <=> alpha-D-Glucose 6-phosphate. ATP + alpha-D-Glucose <=> ADP + alpha-D-Glucose 6-phosphate (R01786, EC 2.7.1.1, 2.7.1.2). Catalysed by hexokinase: HK2, HK1, HK3, HKDC1, 103351328, 127488764; glucokinase: GCK.
  alpha-D-Glucose <=> alpha-D-Glucose 6-phosphate. alpha-D-Glucose + ADP <=> alpha-D-Glucose 6-phosphate + AMP (R09085, EC 2.7.1.147). Catalysed by ADP-dependent glucokinase: ADPGK.
  D-Glucose 1-phosphate <=> alpha-D-Glucose 6-phosphate (R00959, EC 5.4.2.2). Catalysed by phosphoglucomutase: PGM1 (100009155); phosphoglucomutase / phosphopentomutase: PGM2 (100351563).
  Butanoyl-CoA <=> Crotonoyl-CoA. Butanoyl-CoA + FAD <=> FADH2 + Crotonoyl-CoA (R01175, EC 1.3.8.1). Catalysed by butyryl-CoA dehydrogenase: ACADS (100352290), ACADS (127488121).
  Benzoyl phosphate <=> Benzoate. Benzoyl phosphate + H2O <=> Benzoate + Orthophosphate (R01421, EC 3.6.1.7). Catalysed by acylphosphatase: ACYP1 (100338844), ACYP2 (103347681).
  Pyridoxal <=> 4-Pyridoxate. Pyridoxal + Oxygen + H2O <=> 4-Pyridoxate + Hydrogen peroxide (R01709, EC 1.2.3.1). Catalysed by aldehyde oxidase: AOX1, AOX2, AOX3, AOX4, 127485684, 127491577.
  Pyridoxamine <=> Pyridoxal. Pyridoxamine + H2O + Oxygen <=> Pyridoxal + Ammonia + Hydrogen peroxide (R01710, EC 1.4.3.5). Catalysed by pyridoxamine 5'-phosphate oxidase: PNPO (100349278).
  Pyridoxine <=> Pyridoxal. Pyridoxine + Oxygen <=> Pyridoxal + Hydrogen peroxide (R01711, EC 1.4.3.5). Catalysed by pyridoxamine 5'-phosphate oxidase: PNPO.
  L-Threonine <=> Glycine. L-Threonine <=> Glycine + Acetaldehyde (R00751, EC 4.1.2.48). Catalysed by threonine aldolase: 100337875.
  (S)-Lactate <=> Pyruvate. (S)-Lactate + NAD+ <=> Pyruvate + NADH + H+ (R00703, EC 1.1.1.27). Catalysed by L-lactate dehydrogenase: LDHB (100009106), LDHA (100009107), LDHAL6B (100338725), LDHC (100343171), 100351519, 100355262, 100358185, 127487657.
  epsilon-Caprolactone <=> 6-Hydroxyhexanoic acid. epsilon-Caprolactone + H2O <=> 6-Hydroxyhexanoic acid (R03751, EC 3.1.1.17). Catalysed by gluconolactonase: RGN.
  6-Hydroxyhexanoic acid <=> Adipate semialdehyde. 6-Hydroxyhexanoic acid + NADP+ <=> Adipate semialdehyde + NADPH + H+ (R05231, EC 1.1.1.2). Catalysed by alcohol dehydrogenase (NADP+): 100343223, 100346892.
  3-Hydroxy-3-(4-methylpent-3-en-1-yl)glutaryl-CoA <=> 7-Methyl-3-oxo-6-octenoyl-CoA. 3-Hydroxy-3-(4-methylpent-3-en-1-yl)glutaryl-CoA <=> 7-Methyl-3-oxo-6-octenoyl-CoA + Acetate (R08090, EC 4.1.3.4). Catalysed by hydroxymethylglutaryl-CoA lyase: HMGCLL1 (100344663), HMGCL (100344837).
  3-Hydroxy-5-methylhex-4-enoyl-CoA <=> 5-Methyl-3-oxo-4-hexenoyl-CoA. 3-Hydroxy-5-methylhex-4-enoyl-CoA + NAD+ <=> 5-Methyl-3-oxo-4-hexenoyl-CoA + NADH + H+ (R08094, EC 1.1.1.35). Catalysed by 3-hydroxyacyl-CoA dehydrogenase: HADH.
  O-Phospho-L-serine <=> 3-Phosphonooxypyruvate. O-Phospho-L-serine + 2-Oxoglutarate <=> 3-Phosphonooxypyruvate + L-Glutamate (R04173, EC 2.6.1.52). Catalysed by phosphoserine aminotransferase: PSAT1 (100009099).
  Protoanemonin <=> cis-Acetylacrylate. Protoanemonin + H2O <=> cis-Acetylacrylate (R05510, EC 3.1.1.45). Catalysed by carboxymethylenebutenolidase: CMBL (100356565).
  cis-4-Carboxymethylenebut-2-en-4-olide <=> 2-Maleylacetate. cis-4-Carboxymethylenebut-2-en-4-olide + H2O <=> 2-Maleylacetate (R03893, EC 3.1.1.45). Catalysed by carboxymethylenebutenolidase: CMBL.
  Chloroacetaldehyde <=> Chloroacetic acid. Chloroacetaldehyde + NAD+ + H2O <=> Chloroacetic acid + NADH + H+ (R05286, EC 1.2.1.3). Catalysed by aldehyde dehydrogenase (NAD+): ALDH2, ALDH3A2, ALDH16A1, ALDH1B1, 127486773.
  trans-3-Chloro-2-propene-1-ol <=> trans-3-Chloroallyl aldehyde. trans-3-Chloro-2-propene-1-ol + NAD+ <=> trans-3-Chloroallyl aldehyde + NADH + H+ (R05233, EC 1.1.1.1). Catalysed by S-(hydroxymethyl)glutathione dehydrogenase / alcohol dehydrogenase: ADH5.
  trans-3-Chloroallyl aldehyde <=> trans-3-Chloroacrylic acid. trans-3-Chloroallyl aldehyde + H2O <=> trans-3-Chloroacrylic acid + 2 H+ (R05237, EC 1.2.1.3). Catalysed by aldehyde dehydrogenase (NAD+): ALDH2, ALDH3A2, ALDH16A1, ALDH1B1, 127486773.
  cis-3-Chloro-2-propene-1-ol <=> cis-3-Chloroallyl aldehyde. cis-3-Chloro-2-propene-1-ol + NAD+ <=> cis-3-Chloroallyl aldehyde + NADH + H+ (R05234, EC 1.1.1.1). Catalysed by S-(hydroxymethyl)glutathione dehydrogenase / alcohol dehydrogenase: ADH5.
  cis-3-Chloroallyl aldehyde <=> cis-3-Chloroacrylic acid. cis-3-Chloroallyl aldehyde + H2O <=> cis-3-Chloroacrylic acid + 2 H+ (R05238, EC 1.2.1.3). Catalysed by aldehyde dehydrogenase (NAD+): ALDH2, ALDH3A2, ALDH16A1, ALDH1B1, 127486773.
  Phenylacetaldehyde <=> Phenylacetic acid. Phenylacetaldehyde + NAD+ + H2O <=> Phenylacetic acid + NADH + H+ (R02536, EC 1.2.1.5). Catalysed by aldehyde dehydrogenase (NAD(P)+): ALDH3B1, 127486711.
  Phenylacetaldehyde <=> Phenylacetic acid. Phenylacetaldehyde + NADP+ + H2O <=> Phenylacetic acid + NADPH + H+ (R02537, EC 1.2.1.5). Catalysed by aldehyde dehydrogenase (NAD(P)+): ALDH3B1, 127486711.
  cis-2-Chloro-4-carboxymethylenebut-2-en-1,4-olide <=> 2-Chloromaleylacetate. cis-2-Chloro-4-carboxymethylenebut-2-en-1,4-olide + H2O <=> 2-Chloromaleylacetate (R05511, EC 3.1.1.45). Catalysed by carboxymethylenebutenolidase: CMBL.
  trans-4-Carboxymethylenebut-2-en-4-olide <=> 2-Maleylacetate. trans-4-Carboxymethylenebut-2-en-4-olide + H2O <=> 2-Maleylacetate (R06838, EC 3.1.1.45). Catalysed by carboxymethylenebutenolidase: CMBL.
  2,5-Dichloro-carboxymethylenebut-2-en-4-olide <=> 2,5-Dichloro-4-oxohex-2-enedioate. 2,5-Dichloro-carboxymethylenebut-2-en-4-olide + H2O <=> 2,5-Dichloro-4-oxohex-2-enedioate (R06835, EC 3.1.1.45). Catalysed by carboxymethylenebutenolidase: CMBL.
  1-Hydroxymethylnaphthalene <=> 1-Naphthaldehyde. 1-Hydroxymethylnaphthalene + NAD+ <=> 1-Naphthaldehyde + NADH + H+ (R06917, EC 1.1.1.1). Catalysed by S-(hydroxymethyl)glutathione dehydrogenase / alcohol dehydrogenase: ADH5.
  (2-Naphthyl)methanol <=> 2-Naphthaldehyde. (2-Naphthyl)methanol + NAD+ <=> 2-Naphthaldehyde + NADH + H+ (R06927, EC 1.1.1.1). Catalysed by S-(hydroxymethyl)glutathione dehydrogenase / alcohol dehydrogenase: ADH5.
  2,4-Diamino-6-nitrotoluene <=> 4-Acetamido-2-amino-6-nitrotoluene. 2,4-Diamino-6-nitrotoluene + Acetyl-CoA <=> 4-Acetamido-2-amino-6-nitrotoluene + CoA (R08036, EC 2.3.1.5). Catalysed by arylamine N-acetyltransferase: NAT1 (100008974), NAT1 (100328959).
  5-Fluoromuconolactone <=> 2-Maleylacetate. 5-Fluoromuconolactone + H2O <=> 2-Maleylacetate + Hydrofluoric acid (R08120, EC 3.1.1.45). Catalysed by carboxymethylenebutenolidase: CMBL.
  4-Fluoromuconolactone <=> 2-Maleylacetate. 4-Fluoromuconolactone + H2O <=> 2-Maleylacetate + Hydrofluoric acid (R08121, EC 3.1.1.45). Catalysed by carboxymethylenebutenolidase: CMBL.
  L-Fuconate <=> 2-Dehydro-3-deoxy-L-fuconate. L-Fuconate <=> 2-Dehydro-3-deoxy-L-fuconate + H2O (R03688, EC 4.2.1.68). Catalysed by L-fuconate dehydratase: ENOSF1 (100341613).
  2,3,5-Trichlorodienelactone <=> 2,3,5-Trichloromaleylacetate. 2,3,5-Trichlorodienelactone + H2O <=> 2,3,5-Trichloromaleylacetate (R09136, EC 3.1.1.45). Catalysed by carboxymethylenebutenolidase: CMBL.
  3-Chloro-2-methyldienelactone <=> 3-Chloro-2-methylmaleylacetate. 3-Chloro-2-methyldienelactone + H2O <=> 3-Chloro-2-methylmaleylacetate (R09220, EC 3.1.1.45). Catalysed by carboxymethylenebutenolidase: CMBL.
  2-Chloro-5-methyl-cis-dienelactone <=> 2-Chloro-5-methylmaleylacetate. 2-Chloro-5-methyl-cis-dienelactone + H2O <=> 2-Chloro-5-methylmaleylacetate (R09222, EC 3.1.1.45). Catalysed by carboxymethylenebutenolidase: CMBL.

Other genes on the map:
  AMACR (100358429): alpha-methylacyl-CoA racemase [K01796; EC 5.1.99.4]
  FUOM (100341556): LOW QUALITY PROTEIN: fucose mutarotase [K02431; EC 5.1.3.29]
  PDHX (100349815): pyruvate dehydrogenase complex component X [K13997]

Modules complete in this genome:
  Pentose phosphate pathway (Pentose phosphate cycle) (M00004)
  Pentose phosphate pathway, oxidative phase, glucose-6P => ribulose-5P (M00006)
  Pentose phosphate pathway, non-oxidative phase, fructose-6P => ribose-5P (M00007)
